Nitrotoluene degradation in Helicobacter pylori ELS37
Subsystem of Path2Models BMID000000141035, a genome-scale metabolic model of Helicobacter pylori ELS37. It holds 1 reaction and 4 genes.
The model assigns no subsystems; reactions are grouped by the KEGG pathway of their KEGG reaction, so a group may be only a fragment of its pathway. Arrows are two-way because the pipeline did not curate directions.

reaction | equation | compartment | EC | gene rule | PMID
MNXR17778_i: R08034 | 2,4-Diamino-6-nitrotoluene ⇌ 2,4-Diamino-6-hydroxylaminotoluene | intracellular | 1.12.7.2, 1.12.99.6, 1.2.7.1, 1.2.7.4, 1.2.99.2, 2.1.1.245 | HPELS_01115 or HPELS_01120 or HPELS_01125 or HPELS_01130 | -

Genes: HPELS_01115, HPELS_01120, HPELS_01125, HPELS_01130